Nitrogen metabolism in Dehalococcoides mccartyi DCMB5
Subsystem of Path2Models BMID000000142262, a genome-scale metabolic model of Dehalococcoides mccartyi DCMB5. It holds 6 reactions and 4 genes.
The model assigns no subsystems; reactions are grouped by the KEGG pathway of their KEGG reaction, so a group may be only a fragment of its pathway. Arrows are two-way because the pipeline did not curate directions.

- H(+) + L-glutamine zwitterion + ADP + phosphate <=> NH4(+) + ATP + L-glutamate in the intracellular. L-Glutamate:ammonia ligase (ADP-forming) (EC 6.3.1.2), encoded by dcmb_1008 or dcmb_1392.
- H(+) + 2-oxoglutarate + L-glutamine zwitterion + NADPH <=> NADP(+) + 2 L-glutamate in the intracellular. L-Glutamate:NADP+ oxidoreductase (transaminating) (EC 1.4.1.13), encoded by dcmb_37.
- H(+) + NADH(2-) + 2-oxoglutarate + L-glutamine zwitterion <=> NAD(+) + 2 L-glutamate in the intracellular. L-glutamate:NAD+ oxidoreductase (transaminating) (EC 1.4.1.14), encoded by dcmb_37.
- H2O + NAD(+) + L-glutamate <=> H(+) + NADH(2-) + NH4(+) + 2-oxoglutarate in the intracellular. L-glutamate:NAD+ oxidoreductase (deaminating) (EC 1.4.1.2, 1.4.1.3, 1.4.1.4), encoded by dcmb_37.
- H2O + NADP(+) + L-glutamate <=> H(+) + NH4(+) + 2-oxoglutarate + NADPH in the intracellular. L-Glutamate:NADP+ oxidoreductase (deaminating) (EC 1.4.1.13, 1.4.1.2, 1.4.1.3, 1.4.1.4), encoded by dcmb_37.
- H(+) + bicarbonate <=> CO(2) + H2O in the intracellular. carbonate hydro-lyase (carbon-dioxide-forming) (EC 1.6.5.4, 4.2.1.1), encoded by dcmb_1003.